AGORA2 Fusobacterium nucleatum subsp animalis OT 420: CoA synthesis
Organism: Fusobacterium nucleatum subsp animalis OT 420
8 reactions and 6 genes.

1. acyl-carrier protein synthase (ACPS1), EC 2.7.8.7
   apoprotein + CoA → acyl carrier protein + H+ + adenosine 3,5-bismonophosphate(4-)  (cytosol)
   Genes: NG73_RS01730

2. Pantothenate Kinase (PNTK), EC 2.7.1.33
   ATP + (R)-Pantothenate → D-4-Phosphopantothenate + ADP + H+  (cytosol)
   Genes: 999414.3.631_9.peg

3. Phosphopantothenate-Cysteine Ligase (PPNCL3), EC 6.3.2.-, 6.3.2.5
   D-4-Phosphopantothenate + ATP + L-cysteine → N-((R)-4-Phosphopantothenoyl)-L-cysteine + AMP + H+ + Diphosphate  (cytosol)
   Genes: NG73_RS08060

4. Phosphopantothenoylcysteine Decarboxylase (PPCDC), EC 4.1.1.36
   N-((R)-4-Phosphopantothenoyl)-L-cysteine + H+ → CO2 + Pantetheine 4-phosphate  (cytosol)
   Genes: 999414.3.684.peg

5. Phosphopantetheine Adenylyltransferase (Ec 2.7.7.3) (PTPAT)
   ATP + H+ + Pantetheine 4-phosphate → Dephospho-CoA + Diphosphate  (cytosol)
   Genes: 999414.3.1141_15.peg

6. Dephospho Coenzyme A Kinase (DPCOAK), EC 2.7.1.24
   ATP + Dephospho-CoA → ADP + CoA + H+  (cytosol)
   Genes: 999414.3.1381_12.peg

7. ATP:Pantothenate 4-Phosphotransferase (r0578), EC 2.7.1.33
   ATP + pantetheine ⇌ ADP + H+ + Pantetheine 4-phosphate  (cytosol)
   Genes: 999414.3.631_9.peg

8. (R)-4-Phosphopantothenate:L-Cysteine Ligase Ec:6.3.2.5 (r0671)
   D-4-Phosphopantothenate + CTP + L-cysteine → N-((R)-4-Phosphopantothenoyl)-L-cysteine + CMP + H+ + Diphosphate  (cytosol)
   Genes: 999414.3.684.peg

Genes: NG73_RS01730, 999414.3.1381_12.peg, 999414.3.631_9.peg, 999414.3.684.peg, NG73_RS08060, 999414.3.1141_15.peg